One subsystem of AGORA2 Escherichia coli FRIK523, a genome-scale metabolic model of Escherichia coli FRIK523, version 2.01: 86 reactions and 73 genes.

reaction | equation | compartment | EC | gene rule | PMID
2,3-Cyclic UMP 3-nucleotidohydrolase | 2,3-cyclic UMP(1-) + H2O -> 3-UMP(2-) + H+ | cytosol | 3.1.4.16 | BC86_RS28250 | -
2,3-Cyclic CMP 3-nucleotidohydrolase | 2,3-Cyclic CMP + H2O -> 3-cmp + H+ | cytosol | 3.1.4.16 | BC86_RS28250 | -
2,3-Cyclic AMP 3-nucleotidohydrolase | 2,3-Cyclic AMP + H2O -> 3-AMP(2-) + H+ | cytosol | 3.1.4.16 | BC86_RS28250 | -
2,3-Cyclic GMP 3-nucleotidohydrolase | 2,3-Cyclic GMP + H2O -> 3-GMP + H+ | cytosol | 3.1.4.16 | BC86_RS28250 | -
Adenylate Kinase | AMP + ATP <-> 2 ADP | cytosol | 2.7.4.3 | 1005482.3.772_17.peg | -
Adentylate Kinase (GTP) | AMP + GTP <-> ADP + GDP | cytosol | 2.7.4.10, 2.7.4.4 | 1005482.3.772_17.peg | -
Adenylate Cyclase | ATP -> 3,5-cyclic AMP(1-) + Diphosphate | cytosol | 4.6.1.1 | (BC86_RS21760 or BC86_RS26030 or WP_000281680.1) or (BC86_RS21760 or WP_000281680.1 or BC86_RS26030) | -
3, 5-Cyclic-Nucleotide Phosphodiesterase | 3,5-cyclic AMP(1-) + H2O -> AMP + H+ | cytosol | 3.1.4.17, 3.1.4.53 | BC86_RS00945 or BC86_RS21665 | -
ADPribose Diphosphatase | ADPribose + H2O -> AMP + 2 H+ + alpha-D-Ribose 5-phosphate | cytosol | 3.6.1.13 | WP_000917117.1 or BC86_RS21675 | -
AMP nucleosidase | AMP + H2O -> Adenine + alpha-D-Ribose 5-phosphate | cytosol | 3.2.2.4 | WP_001060244.1 or BC86_RS15375 | -
adenine deaminase | Adenine + H2O + H+ -> Hypoxanthine + Ammonium | cytosol | 3.5.4.2 | WP_001065705.1 or BC86_RS25290 | -
hypoxanthine dehydrogenase | H2O + Hypoxanthine + NAD+ -> H+ + NADH + Xanthine | cytosol | 1.17.1.4 | BC86_RS03030 or BC86_RS20750 or BC86_RS20755 or BC86_RS20760 | -
Purine-Nucleoside Phosphorylase (Xanthosine) | phosphate + xanthosine <-> alpha-D-Ribose 1-phosphate + Xanthine | cytosol | 2.4.2.-, 2.4.2.1 | BC86_RS29085 or WP_000224877.1 | -
Purine-Nucleoside Phosphorylase (Adenosine) | Adenosine + phosphate <-> Adenine + alpha-D-Ribose 1-phosphate | cytosol | 2.4.2.1 | BC86_RS29085 or WP_000224877.1 | -
Ap4A hydrolase | P(1),P(4)-bis(5-adenosyl) tetraphosphate(4-) + H2O -> 2 ADP + 2 H+ | cytosol | 3.6.1.41 | BC86_RS01610 | -
3, 5-Bisphosphate Nucleotidase | H2O + adenosine 3,5-bismonophosphate(4-) -> AMP + phosphate | cytosol | 3.1.3.7, 3.1.3.97 | BC86_RS28255 | -
3,5-Cyclic-nucleotide 5-nucleotidohydrolase | 3,5-Cyclic nucleotide + H2O <-> Nucleoside 5-phosphate | cytosol | - | BC86_RS21665 or BC86_RS00945 | -
ATPcytidine 5-Phosphotransferase | ATP + Cytidine -> ADP + CMP + H+ | cytosol | 2.7.1.213, 2.7.1.48 | BC86_RS16050 or WP_001295424.1 or (WP_000808389.1 or BC86_RS20330) | -
cytidine kinase (GTP) | Cytidine + GTP -> CMP + GDP + H+ | cytosol | 2.7.1.213, 2.7.1.48 | BC86_RS16050 or WP_001295424.1 or (WP_000808389.1 or BC86_RS20330) | -
Cytidylate Kinase (CMP) | ATP + CMP <-> ADP + CDP | cytosol | 2.7.4.14, 2.7.4.25 | BC86_RS06710 or WP_000125016.1 | -
adenylate kinase (CTP) | AMP + CTP <-> ADP + CDP | cytosol | - | 1005482.3.772_17.peg | -
Nucleoside-Diphosphate Kinase (ATP:CDP) | ATP + CDP <-> ADP + CTP | cytosol | 2.7.4.6 | BC86_RS18885 or WP_000963837.1 | -
dCTP deaminase | CTP + H2O + H+ -> Ammonium + UTP | cytosol | 3.5.4.13 | BC86_RS16045 or WP_001234777.1 | -
CTP Synthase (NH3) | ATP + Ammonium + UTP -> ADP + CTP + 2 H+ + phosphate | cytosol | 6.3.4.2 | BC86_RS20210 or (BC86_RS22385 or WP_000207678.1) | -
ribonucleoside-triphosphate reductase (CTP) | CTP + Reduced thioredoxin -> dCTP + H2O + Oxidized thioredoxin | cytosol | 1.17.4.2 | BC86_RS28370 | -
adenylate kinase (dCTP) | AMP + dCTP <-> ADP + dCDP | cytosol | - | 1005482.3.772_17.peg | -
Cytidylate Kinase (dCMP) | ATP + dCMP <-> ADP + dCDP | cytosol | 2.7.4.13, 2.7.4.14, 2.7.4.25 | WP_000125016.1 or BC86_RS06710 | -
Nucleoside-Diphosphate Kinase (ATP:dCDP) | ATP + dCDP <-> ADP + dCTP | cytosol | 2.7.4.6 | BC86_RS18885 or WP_000963837.1 | -
dCTP deaminase | dCTP + H2O + H+ -> dUTP + Ammonium | cytosol | 3.5.4.13 | WP_001234777.1 or BC86_RS16045 | -
adenylate kinase (dUTP) | AMP + dUTP <-> ADP + dUDP | cytosol | - | 1005482.3.772_17.peg | -
Nucleoside-Diphosphate Kinase (ATP:dUDP) | ATP + dUDP <-> ADP + dUTP | cytosol | 2.7.4.6 | BC86_RS18885 or WP_000963837.1 | -
ATP:dUMP Phosphotransferase | ATP + dUMP <-> ADP + dUDP | cytosol | 3.2.1.18 | WP_001301691.1 or BC86_RS24905 or BC86_RS27625 | -
UTPcytidine 5-phosphotransferase | Cytidine + UTP -> CMP + H+ + UDP | cytosol | 2.7.1.48 | BC86_RS16050 or WP_001295424.1 or (BC86_RS20330 or WP_000808389.1) | -
Nucleoside-Diphosphate Kinase (ATP:UDP) | ATP + UDP <-> ADP + UTP | cytosol | 2.7.4.6 | 1005482.3.3471_16.peg | -
ribonucleoside-triphosphate reductase (UTP) | Reduced thioredoxin + UTP -> dUTP + H2O + Oxidized thioredoxin | cytosol | 1.17.4.2 | BC86_RS28370 | -
Uridine triphosphate:AMP phosphotransferase | AMP + UTP <-> ADP + UDP | cytosol | 2.7.4.10 | 1005482.3.772_17.peg | -
Ribonucleoside-Diphosphate Reductase (CDP) | CDP + Reduced thioredoxin -> dCDP + H2O + Oxidized thioredoxin | cytosol | 1.17.4.1 | BC86_RS17180 or (BC86_RS19665 and BC86_RS19655 and BC86_RS19660) or BC86_RS17175 | -
Deoxyguanylate Kinase (dGMP:ATP) | ATP + dGMP <-> ADP + dGDP | cytosol | 2.7.4.12, 2.7.4.13, 2.7.4.8 | (BC86_RS24905 or WP_001301691.1 or BC86_RS27625) or (BC86_RS24905 or WP_001301691.1 or BC86_RS27625) | -
adenylate kinase (dGTP) | AMP + dGTP <-> ADP + dGDP | cytosol | - | 1005482.3.772_17.peg | -
Nucleoside-Diphosphate Kinase (ATP:dGDP) | ATP + dGDP <-> ADP + dGTP | cytosol | 2.7.4.6 | BC86_RS18885 or WP_000963837.1 | -
Nucleoside triphosphate tripolyhydrolase | dGTP + H2O -> Deoxyguanosine + triphosphate(5-) | cytosol | 3.1.5.1 | WP_000057080.1 | -
adenylate kinase (Inorganic triphosphate) | AMP + triphosphate(5-) <-> ADP + Diphosphate | cytosol | 2.7.4.3 | BC86_RS04125 or WP_001220233.1 | -
Deoxyuridine Kinase (ATP:Deoxyuridine) | ATP + Deoxyuridine -> ADP + dUMP + H+ | cytosol | 2.7.1.145, 2.7.1.21 | (BC86_RS10330 or WP_000068079.1) or WP_001173673.1 | -
Thymidylate Synthase | dUMP + 5,10-Methylenetetrahydrofolate -> 7,8-Dihydrofolate + dTMP | cytosol | 2.1.1.45 | 1005482.3.3787_20.peg | -
DTMP Kinase | ATP + dTMP -> ADP + dTDP | cytosol | 2.7.4.12, 2.7.4.13, 2.7.4.9 | BC86_RS08950 or WP_001256997.1 | -
adenylate kinase (dTTP) | AMP + dTTP <-> ADP + dTDP | cytosol | - | 1005482.3.772_17.peg | -
Nucleoside-Diphosphate Kinase (ATP:dTDP) | ATP + dTDP <-> ADP + dTTP | cytosol | 2.7.4.6 | BC86_RS18885 or WP_000963837.1 | -
Deoxyuridine Phosphorylase | Deoxyuridine + phosphate <-> 2-Deoxy-D-ribose 1-phosphate + uracil | cytosol | 2.4.2.1, 2.4.2.2, 2.4.2.3, 2.4.2.4 | BC86_RS29085 or WP_000224877.1 | -
guanosine-5-triphosphate,3-diphosphate diphosphatase | Guanosine 3-diphosphate 5-triphosphate + H2O -> H+ + phosphate + Guanosine 3,5-bis(diphosphate) | cytosol | 3.6.1.40 | BC86_RS25885 or WP_001295254.1 | -
guanosine-3,5-bis(diphosphate) 3-diphosphatase | H2O + Guanosine 3,5-bis(diphosphate) -> GDP + Diphosphate | cytosol | 3.1.7.2 | BC86_RS20230 or BC86_RS24915 | -
Inosine hydrolase | H2O + Inosine -> Hypoxanthine + D-ribose | cytosol | 3.2.2.8 | BC86_RS01490 or BC86_RS16830 | -
Nucleoside-Diphosphate Kinase (ATP:GDP) | ATP + GDP <-> ADP + GTP | cytosol | 2.7.4.6 | BC86_RS18885 or WP_000963837.1 | -
Nucleoside-Diphosphate Kinase (ATP:DIDP) | ATP + dIDP <-> ADP + dITP(4-) | cytosol | 2.7.4.6 | WP_000963837.1 | -
ATP:nucleoside-phosphate phosphotransferase | ATP + Nucleoside phosphate <-> ADP + Nucleoside diphosphate | cytosol | - | BC86_RS24905 or WP_001301691.1 or BC86_RS27625 | -
5-Nucleotidase (dAMP) | dAMP(2-) + H2O -> 2-deoxyadenosine + phosphate | cytosol | 3.1.3.5, 3.1.3.89 | BC86_RS04155 | -
Deoxyadenosine Deaminase | 2-deoxyadenosine + H2O + H+ -> Deoxyinosine + Ammonium | cytosol | 3.5.4.4 | WP_000567512.1 or BC86_RS13250 | -
5-Nucleotidase (AMP) | AMP + H2O -> Adenosine + phosphate | cytosol | 3.1.3.5 | BC86_RS04155 | -
Adenosine Kinase | Adenosine + ATP -> ADP + AMP + H+ | cytosol | 2.7.1.20, 2.7.1.74 | BC86_RS01880 or WP_001269520.1 | -
5-Nucleotidase (dGMP) | dGMP + H2O -> Deoxyguanosine + phosphate | cytosol | 3.1.3.5, 3.1.3.89 | BC86_RS04155 | -
3, 5-Cyclic-Nucleotide Phosphodiesterase | 3,5-cyclic GMP(1-) + H2O -> GMP + H+ | cytosol | 3.1.4.17, 3.1.4.35 | BC86_RS21665 or BC86_RS00945 | -
Guanylate Kinase (GMP:ATP) | ATP + GMP <-> ADP + GDP | cytosol | 2.7.4.8 | (BC86_RS27625 or WP_001301691.1 or BC86_RS24905) or (BC86_RS24905 or WP_001301691.1 or BC86_RS27625) | -
guanylate kinase (GMPdATP) | dATP + GMP <-> dADP + GDP | cytosol | 2.7.4.8 | WP_001301691.1 or BC86_RS24905 or BC86_RS27625 | -
adenylate kinase (dATP) | AMP + dATP <-> ADP + dADP | cytosol | - | 1005482.3.772_17.peg | -
Nucleoside-Diphosphate Kinase (ATP:dADP) | ATP + dADP <-> ADP + dATP | cytosol | 2.7.4.6 | BC86_RS18885 or WP_000963837.1 | -
ATP:AMP Phosphotransferase Ec:2.7.4.11 | ATP + dAMP(2-) <-> ADP + dADP | cytosol | 2.7.4.11 | BC86_RS04125 or WP_001220233.1 | -
GMP Reductase | GMP + 2 H+ + NADPH -> IMP + NADP+ + Ammonium | cytosol | 1.7.1.7 | 1005482.3.334.peg | -
Adenylosuccinate Synthase | L-aspartate + GTP + IMP -> N6-(1,2-Dicarboxyethyl)-AMP + GDP + 2 H+ + phosphate | cytosol | 6.3.4.4 | 1005482.3.5288.peg | -
IMP Dehydrogenase | H2O + IMP + NAD+ -> H+ + NADH + Xanthosine 5-phosphate | cytosol | 1.1.1.205 | 1005482.3.3460_19.peg | -
GMP Synthase | ATP + L-glutamine + H2O + Xanthosine 5-phosphate -> AMP + L-glutamate + GMP + 2 H+ + Diphosphate | cytosol | 6.3.5.2 | 1005482.3.3461_17.peg | -
5-Nucleotidase (GMP) | GMP + H2O -> Guanosine + phosphate | cytosol | 3.1.3.5 | BC86_RS04155 | -
Guanosine ribohydrolase | Guanosine + H2O -> Guanine + D-ribose | cytosol | 3.2.2.1 | BC86_RS01490 or BC86_RS16830 | -
guanosine kinase | ATP + Guanosine -> ADP + GMP + H+ | cytosol | 2.7.1.73 | BC86_RS04140 | -
Guanosine Aminohydrolase | Guanosine + H2O + H+ <-> Ammonium + xanthosine | cytosol | 3.5.4.15 | BC86_RS15830 | -
Xanthosine hydrolase | H2O + xanthosine -> D-ribose + Xanthine | cytosol | 3.2.2.8 | BC86_RS01490 or BC86_RS16830 | -
5-Nucleotidase (XMP) | H2O + Xanthosine 5-phosphate -> phosphate + xanthosine | cytosol | 3.1.3.5 | BC86_RS04155 | -
Ribonucleoside-Diphosphate Reductase (ADP) | ADP + Reduced thioredoxin -> dADP + H2O + Oxidized thioredoxin | cytosol | 1.17.4.1 | BC86_RS17180 or (BC86_RS19665 and BC86_RS19655 and BC86_RS19660) or BC86_RS17175 | -
Ribonucleoside-Diphosphate Reductase (GDP) | GDP + Reduced thioredoxin -> dGDP + H2O + Oxidized thioredoxin | cytosol | 1.17.4.1 | BC86_RS17180 or (BC86_RS19655 and BC86_RS19665 and BC86_RS19660) or BC86_RS17175 | -
Ribonucleoside-Diphosphate Reductase (UDP) | Reduced thioredoxin + UDP -> dUDP + H2O + Oxidized thioredoxin | cytosol | 1.17.4.1 | BC86_RS17180 or (BC86_RS19655 and BC86_RS19665 and BC86_RS19660) or BC86_RS17175 | -
ribonucleoside-triphosphate reductase (ATP) | ATP + Reduced thioredoxin -> dATP + H2O + Oxidized thioredoxin | cytosol | 1.17.4.2 | BC86_RS28370 | -
ribonucleoside-triphosphate reductase (GTP) | GTP + Reduced thioredoxin -> dGTP + H2O + Oxidized thioredoxin | cytosol | 1.17.4.2 | BC86_RS28370 | -
Sulfate Adenylyltransferase | ATP + H+ + sulfate -> 5-adenylyl sulfate(2-) + Diphosphate | cytosol | 2.7.7.4 | 1005482.3.3702_9.peg or 1005482.3.3703_10.peg | -
Adenylyl-Sulfate Kinase | 5-adenylyl sulfate(2-) + ATP -> ADP + H+ + Phosphoadenosine phosphosulfate | cytosol | 2.7.1.25 | 1005482.3.3701.peg | -
Thymidine Kinase (ATP:Thymidine) | ATP + Thymidine -> ADP + dTMP + H+ | cytosol | 2.7.1.145, 2.7.1.21 | (WP_000068079.1 or BC86_RS10330) or WP_001173673.1 | -
UMP Kinase | ATP + UMP <-> ADP + UDP | cytosol | 2.7.4.14, 2.7.4.22, 2.7.4.4 | (BC86_RS04125 or WP_001220233.1) or (WP_001301691.1 or BC86_RS24905 or BC86_RS27625) | -
ITPcytidine 5-phosphotransferase | Cytidine + ITP(3-) -> CMP + H+ + IDP(3-) | cytosol | 2.7.4.14 | (WP_000125016.1 or BC86_RS06710) or (BC86_RS20330 or WP_000808389.1) | -
Nucleoside-Diphosphate Kinase (ATP:IDP) | ATP + IDP(3-) <-> ADP + ITP(3-) | cytosol | 2.7.4.6 | BC86_RS18885 or WP_000963837.1 | -

Subsystem: Nucleotide interconversion